filtered-Reactions.tbl (DriesClose/Validation-PaRMMoSaHN): isoprene biosynthesis II (engineered)
Organism: an organism or community that the file does not name
8 reactions and 6 genes.

reaction | equation | compartment | EC | gene rule | PMID
Acetyl-CoA:acetyl-CoA C-acetyltransferase | 2 Acetyl-CoA <-> CoA + Acetoacetyl-CoA | cytosol | 2.3.1.16, 2.3.1.9 | KDHFCO_04870 | -
acetyl-CoA:acetoacetyl-CoA C-acetyltransferase (thioester-hydrolysing, carboxymethyl-forming) | H2O + Acetyl-CoA + Acetoacetyl-CoA -> H+ + CoA + HMG-CoA | cytosol | 2.3.3.10, 4.1.3.5 | KDHFCO_04865 | -
(R)-Mevalonate:NADP+ oxidoreductase (CoA acylating) | 2 H+ + 2 NADPH + HMG-CoA -> 2 NADP + CoA + Mevalonic acid | cytosol | 1.1.1.34 | KDHFCO_04875 | -
ATP:(R)-mevalonate 5-phosphotransferase | ATP + Mevalonic acid -> H+ + ADP + 5-phosphomevalonate | cytosol | 2.7.1.36 | KDHFCO_02220 | -
ATP:(R)-5-diphosphomevalonate carboxy-lyase (adding ATP; isopentenyl-diphosphate-forming) | ATP + 5-diphosphomevalonate -> Phosphate + CO2 + ADP + Isopentenyldiphosphate | cytosol | 4.1.1.33 | KDHFCO_02225 | -
Isopentenyl-diphosphate delta3-delta2-isomerase | Isopentenyldiphosphate <-> DMAPP | cytosol | 5.3.3.2 | KDHFCO_02235 | -
butanoyl-CoA:acetyl-CoA C-butanoyltransferase | Acetyl-CoA + Butyryl-CoA <-> CoA + 3-Oxohexanoyl-CoA | cytosol | 2.3.1.9, 2.3.1.16 | KDHFCO_04870 | -
Isopentenyl phosphate isomerase | Isopentenyl phosphate <-> DMAP | cytosol | 5.3.3.2 | KDHFCO_02235 | -

Genes: KDHFCO_04870, KDHFCO_02225, KDHFCO_02235, KDHFCO_04865, KDHFCO_04875, KDHFCO_02220